AGORA2 Escherichia coli TW15901: Glycerophospholipid metabolism (part 2 of 2)
Organism: Escherichia coli TW15901
190 reactions and 28 genes.

99. anteisoheptadecanoyl-Phosphatidylglycerophosphate phosphohydrolase, EC 3.1.3.27
   H2O + Phosphatidylglycerophosphate (14-methyl-hexadecanoyl, anteiso-C17) => Phosphatidylglycerol (14-methyl-hexadecanoyl, anteiso-C17) + phosphate  (cytosol)
   Genes: BD75_RS20275 or BD75_RS15150

100. anteisoheptadecanoyl-CDPdiacylglycerol-serine O-phosphatidyltransferase, EC 2.7.8.8
   CDP-1,2-dianteisoheptadecanoylglycerol (14-methyl-hexadecanoyl, anteiso-C17) + L-serine => CMP + H+ + Phosphatidylserine (14-methyl-hexadecanoyl, anteiso-C17)  (cytosol)
   Genes: BD75_RS09090

101. anteisoheptadecanoyl-phosphatidylserine decarboxylase, EC 4.1.1.65
   H+ + Phosphatidylserine (14-methyl-hexadecanoyl, anteiso-C17) => CO2 + Phosphatidylethanolamine (14-methyl-hexadecanoyl, anteiso-C17)  (cytosol)
   Genes: BD75_RS01215

102. isotetradecanoyl-glycerol-3-phosphate O-acyltransferase, EC 2.3.1.15
   Glycerol 3-phosphate + H+ + fa1coa,Iso-C14:0 CoA Isotetradecanoyl-CoA => 1-isotetradecanoyl-sn-glycerol 3-phosphate (12-methyl-tridecanoyl, iso-C14) + CoA  (cytosol)
   Genes: BD75_RS01845 or (BD75_RS06900 and BD75_RS16205)

103. isotetradecanoyl-1-acylglycerol-3-phosphate O-acyltransferase, EC 2.3.1.51
   1-isotetradecanoyl-sn-glycerol 3-phosphate (12-methyl-tridecanoyl, iso-C14) + fa1coa,Iso-C14:0 CoA Isotetradecanoyl-CoA => CoA + H+ + 1,2-diisotetradecanoyl-sn-glycerol 3-phosphate (12-methyl-tridecanoyl, iso-C14)  (cytosol)
   Genes: BD75_RS07085

104. isotetradecanoyl-phosphatidate cytidylyltransferase, EC 2.7.7.41
   CTP + H+ + 1,2-diisotetradecanoyl-sn-glycerol 3-phosphate (12-methyl-tridecanoyl, iso-C14) => CDP-1,2-diisotetradecanoylglycerol (12-methyl-tridecanoyl, iso-C14) + Diphosphate  (cytosol)
   Genes: BD75_RS14660 or BD75_RS0122455

105. isotetradecanoyl-CDPdiacylglycerolsn-glycerol-3-phosphate 3-phosphatidyltransferase, EC 2.7.8.5
   CDP-1,2-diisotetradecanoylglycerol (12-methyl-tridecanoyl, iso-C14) + Glycerol 3-phosphate => CMP + H+ + Phosphatidylglycerophosphate (12-methyltridecanoyl, iso-C14)  (cytosol)
   Genes: BD75_RS14665 or BD75_RS12245

106. isotetradecanoyl-Phosphatidylglycerophosphate phosphohydrolase, EC 3.1.3.27
   H2O + Phosphatidylglycerophosphate (12-methyltridecanoyl, iso-C14) => Phosphatidylglycerol (12-methyltridecanoyl, iso-C14) + phosphate  (cytosol)
   Genes: BD75_RS20275 or BD75_RS15150

107. isotetradecanoyl-CDPdiacylglycerol-serine O-phosphatidyltransferase, EC 2.7.8.8
   CDP-1,2-diisotetradecanoylglycerol (12-methyl-tridecanoyl, iso-C14) + L-serine => CMP + H+ + Phosphatidylserine (12-methyl-tridecanoyl, iso-C14)  (cytosol)
   Genes: BD75_RS09090

108. isotetradecanoyl-phosphatidylserine decarboxylase, EC 4.1.1.65
   H+ + Phosphatidylserine (12-methyl-tridecanoyl, iso-C14) => CO2 + Phosphatidylethanolamine (12-methyl-tridecanoyl, iso-C14)  (cytosol)
   Genes: BD75_RS01215

109. isopentadecanoyl-glycerol-3-phosphate O-acyltransferase, EC 2.3.1.15
   Glycerol 3-phosphate + H+ + fa3coa,Iso-C15:0 CoA Isopentadecanoyl-CoA => 1-isopentadecanoyl-sn-glycerol 3-phosphate (13-methyl-tetradecanoyl, iso-C15) + CoA  (cytosol)
   Genes: BD75_RS01845 or (BD75_RS16205 and BD75_RS06900)

110. isopentadecanoyl-1-acylglycerol-3-phosphate O-acyltransferase, EC 2.3.1.51
   1-isopentadecanoyl-sn-glycerol 3-phosphate (13-methyl-tetradecanoyl, iso-C15) + fa3coa,Iso-C15:0 CoA Isopentadecanoyl-CoA => CoA + H+ + 1,2-diisopentadecanoyl-sn-glycerol 3-phosphate (13-methyl-tetradecanoyl, iso-C15)  (cytosol)
   Genes: BD75_RS07085

111. isopentadecanoyl-phosphatidate cytidylyltransferase, EC 2.7.7.41
   CTP + H+ + 1,2-diisopentadecanoyl-sn-glycerol 3-phosphate (13-methyl-tetradecanoyl, iso-C15) => CDP-1,2-diisopentadecanoylglycerol (13-methyl-tetradecanoyl, iso-C15) + Diphosphate  (cytosol)
   Genes: BD75_RS14660 or BD75_RS0122455

112. isopentadecanoyl-CDPdiacylglycerolsn-glycerol-3-phosphate 3-phosphatidyltransferase, EC 2.7.8.5
   CDP-1,2-diisopentadecanoylglycerol (13-methyl-tetradecanoyl, iso-C15) + Glycerol 3-phosphate => CMP + H+ + Phosphatidylglycerophosphate (13-methyltetradecanoyl, iso-C15)  (cytosol)
   Genes: BD75_RS12245 or BD75_RS14665

113. isopentadecanoyl-Phosphatidylglycerophosphate phosphohydrolase, EC 3.1.3.27
   H2O + Phosphatidylglycerophosphate (13-methyltetradecanoyl, iso-C15) => Phosphatidylglycerol (13-methyltetradecanoyl, iso-C15) + phosphate  (cytosol)
   Genes: BD75_RS20275 or BD75_RS15150

114. isopentadecanoyl-CDPdiacylglycerol-serine O-phosphatidyltransferase, EC 2.7.8.8
   CDP-1,2-diisopentadecanoylglycerol (13-methyl-tetradecanoyl, iso-C15) + L-serine => CMP + H+ + Phosphatidylserine (13-methyl-tetradecanoyl, iso-C15)  (cytosol)
   Genes: BD75_RS09090

115. isopentadecanoyl-phosphatidylserine decarboxylase, EC 4.1.1.65
   H+ + Phosphatidylserine (13-methyl-tetradecanoyl, iso-C15) => CO2 + Phosphatidylethanolamine (13-methyl-tetradecanoyl, iso-C15)  (cytosol)
   Genes: BD75_RS01215

116. isohexadecanoyl-glycerol-3-phosphate O-acyltransferase, EC 2.3.1.15
   Glycerol 3-phosphate + H+ + fa6coa,Iso-C16:0 CoA Isohexadecanoyl-CoA => 1-isohexadecanoyl-sn-glycerol 3-phosphate (14-methyl-pentadecanoyl, iso-C16) + CoA  (cytosol)
   Genes: BD75_RS01845 or (BD75_RS16205 and BD75_RS06900)

117. isohexadecanoyl-1-acylglycerol-3-phosphate O-acyltransferase, EC 2.3.1.51
   1-isohexadecanoyl-sn-glycerol 3-phosphate (14-methyl-pentadecanoyl, iso-C16) + fa6coa,Iso-C16:0 CoA Isohexadecanoyl-CoA => CoA + H+ + 1,2-diisohexadecanoyl-sn-glycerol 3-phosphate (14-methyl-pentadecanoyl, iso-C16)  (cytosol)
   Genes: BD75_RS07085

118. isohexadecanoyl-phosphatidate cytidylyltransferase, EC 2.7.7.41
   CTP + H+ + 1,2-diisohexadecanoyl-sn-glycerol 3-phosphate (14-methyl-pentadecanoyl, iso-C16) => CDP-1,2-diisohexadecanoylglycerol (14-methyl-pentadecanoyl, iso-C16) + Diphosphate  (cytosol)
   Genes: BD75_RS14660 or BD75_RS0122455

119. isohexadecanoyl-CDPdiacylglycerolsn-glycerol-3-phosphate 3-phosphatidyltransferase, EC 2.7.8.5
   CDP-1,2-diisohexadecanoylglycerol (14-methyl-pentadecanoyl, iso-C16) + Glycerol 3-phosphate => CMP + H+ + Phosphatidylglycerophosphate (14-methylpentadecanoyl, iso-C16)  (cytosol)
   Genes: BD75_RS12245 or BD75_RS14665

120. isohexadecanoyl-Phosphatidylglycerophosphate phosphohydrolase, EC 3.1.3.27
   H2O + Phosphatidylglycerophosphate (14-methylpentadecanoyl, iso-C16) => Phosphatidylglycerol (14-methylpentadecanoyl, iso-C16) + phosphate  (cytosol)
   Genes: BD75_RS20275 or BD75_RS15150

121. isohexadecanoyl-CDPdiacylglycerol-serine O-phosphatidyltransferase, EC 2.7.8.8
   CDP-1,2-diisohexadecanoylglycerol (14-methyl-pentadecanoyl, iso-C16) + L-serine => CMP + H+ + Phosphatidylserine (14-methyl-pentadecanoyl, iso-C16)  (cytosol)
   Genes: BD75_RS09090

122. isohexadecanoyl-phosphatidylserine decarboxylase, EC 4.1.1.65
   H+ + Phosphatidylserine (14-methyl-pentadecanoyl, iso-C16) => CO2 + Phosphatidylethanolamine (14-methyl-pentadecanoyl, iso-C16)  (cytosol)
   Genes: BD75_RS01215

123. isoheptadecanoyl-glycerol-3-phosphate O-acyltransferase, EC 2.3.1.15
   Glycerol 3-phosphate + fa11coa, Iso-C17:0 CoA Isoheptadecanoyl-CoA => 1-isoheptadecanoyl-sn-glycerol 3-phosphate (15-methyl-hexadecanoyl, iso-C17) + CoA  (cytosol)
   Genes: BD75_RS01845 or (BD75_RS16205 and BD75_RS06900)

124. isoheptadecanoyl-1-acylglycerol-3-phosphate O-acyltransferase, EC 2.3.1.51
   1-isoheptadecanoyl-sn-glycerol 3-phosphate (15-methyl-hexadecanoyl, iso-C17) + fa11coa, Iso-C17:0 CoA Isoheptadecanoyl-CoA => CoA + 1,2-diisoheptadecanoyl-sn-glycerol 3-phosphate (15-methyl-hexadecanoyl, iso-C17)  (cytosol)
   Genes: BD75_RS07085

125. isoheptadecanoyl-phosphatidate cytidylyltransferase, EC 2.7.7.41
   CTP + H+ + 1,2-diisoheptadecanoyl-sn-glycerol 3-phosphate (15-methyl-hexadecanoyl, iso-C17) => CDP-1,2-diisoheptadecanoylglycerol (15-methyl-hexadecanoyl, iso-C17) + Diphosphate  (cytosol)
   Genes: BD75_RS0122455 or BD75_RS14660

126. isoheptadecanoyl-CDPdiacylglycerolsn-glycerol-3-phosphate 3-phosphatidyltransferase, EC 2.7.8.5
   CDP-1,2-diisoheptadecanoylglycerol (15-methyl-hexadecanoyl, iso-C17) + Glycerol 3-phosphate => CMP + H+ + Phosphatidylglycerophosphate (15-methyl-hexadecanoyl, iso-C17)  (cytosol)
   Genes: BD75_RS12245 or BD75_RS14665

127. isoheptadecanoyl-Phosphatidylglycerophosphate phosphohydrolase, EC 3.1.3.27
   H2O + Phosphatidylglycerophosphate (15-methyl-hexadecanoyl, iso-C17) => Phosphatidylglycerol (15-methyl-hexadecanoyl, iso-C17) + phosphate  (cytosol)
   Genes: BD75_RS20275 or BD75_RS15150

128. isoheptadecanoyl-CDPdiacylglycerol-serine O-phosphatidyltransferase, EC 2.7.8.8
   CDP-1,2-diisoheptadecanoylglycerol (15-methyl-hexadecanoyl, iso-C17) + L-serine => CMP + H+ + Phosphatidylserine (15-methyl-hexadecanoyl, iso-C17)  (cytosol)
   Genes: BD75_RS09090

129. isoheptadecanoyl-phosphatidylserine decarboxylase, EC 4.1.1.65
   H+ + Phosphatidylserine (15-methyl-hexadecanoyl, iso-C17) => CO2 + Phosphatidylethanolamine (15-methyl-hexadecanoyl, iso-C17)  (cytosol)
   Genes: BD75_RS01215

130. Glycerol-3-Phosphate Dehydrogenase (NAD), EC 1.1.1.94
   Glycerol 3-phosphate + NAD+ <=> Dihydroxyacetone phosphate + H+ + NADH  (cytosol)
   Genes: BD75_RS04255

131. Alkaline Phosphatase, EC 3.1.3.1
   Dihydroxyacetone phosphate + H2O => glycerone + phosphate  (cytosol)
   Genes: BD75_RS20435

132. glycerol-3-phosphate dehydrogenase (NADP), EC 1.1.1.94
   Glycerol 3-phosphate + NADP+ => Dihydroxyacetone phosphate + H+ + NADPH  (cytosol)
   Genes: BD75_RS04255

133. glycerol-3-phosphate dehydrogenase (ubiquinone-8), EC 1.1.99.5
   Glycerol 3-phosphate + Ubiquinone-8 => Dihydroxyacetone phosphate + Ubiquinol-8  (cytosol)
   Genes: BD75_RS05150 or (BD75_RS10655 and BD75_RS10660)

134. glycerol-3-phosphate dehydrogenase (menaquinone-8), EC 1.1.99.5
   Glycerol 3-phosphate + Menaquinone 8 => Dihydroxyacetone phosphate + Menaquinol 8  (cytosol)
   Genes: BD75_RS05150 or (BD75_RS10660 and BD75_RS10655)

135. glycerol-3-phosphate dehydrogenase (demethylmenaquinone-8), EC 1.1.99.5
   2-Demethylmenaquinone 8 + Glycerol 3-phosphate => 2-Demethylmenaquinol 8 + Dihydroxyacetone phosphate  (cytosol)
   Genes: BD75_RS05150 or (BD75_RS10660 and BD75_RS10655)

136. glycerol 3 phosphate dehydrogenase FAD irreversible
   FAD + Glycerol 3-phosphate => Dihydroxyacetone phosphate + FADH2  (cytosol)
   Genes: BD75_RS10655 or BD75_RS05150 or BD75_RS10660

137. Phosphatidylserine syntase (n-C14:0), EC 2.7.8.8
   CDP-1,2-ditetradecanoylglycerol + L-serine => CMP + H+ + phosphatidylserine (ditetradecanoyl, n-C14:0)  (cytosol)
   Genes: BD75_RS09090

138. Phosphatidylserine decarboxylase (n-C14:0), EC 4.1.1.65
   H+ + phosphatidylserine (ditetradecanoyl, n-C14:0) => CO2 + phosphatidylethanolamine (ditetradecanoyl, n-C14:0)  (cytosol)
   Genes: BD75_RS01215

139. 6-carboxyhexanoate-CoA ligase, EC 6.2.1.14
   ATP + CoA + Pimelate => AMP + Pimeloyl-CoA + Diphosphate  (cytosol)

140. diacylglycerol kinase (n-C12:0), EC 2.7.1.107
   1,2-Diacyl-sn-glycerol (didodecanoyl, n-C12:0) + ATP => ADP + H+ + 1,2-didodecanoyl-sn-glycerol 3-phosphate  (cytosol)
   Genes: BD75_RS01840

141. diacylglycerol kinase (n-C14:0), EC 2.7.1.107
   1,2-Diacyl-sn-glycerol (ditetradecanoyl, n-C14:0) + ATP => ADP + H+ + 1,2-ditetradecanoyl-sn-glycerol 3-phosphate  (cytosol)
   Genes: BD75_RS01840

142. diacylglycerol kinase (n-C14:1), EC 2.7.1.107
   1,2-Diacyl-sn-glycerol (ditetradec-7-enoyl, n-C14:1) + ATP => ADP + H+ + 1,2-ditetradec-7-enoyl-sn-glycerol 3-phosphate  (cytosol)
   Genes: BD75_RS01840

143. diacylglycerol kinase (n-C16:0), EC 2.7.1.107
   1,2-Diacyl-sn-glycerol (dihexadecanoyl, n-C16:0) + ATP => ADP + H+ + 1,2-dihexadecanoyl-sn-glycerol 3-phosphate  (cytosol)
   Genes: BD75_RS01840

144. diacylglycerol kinase (n-C16:1), EC 2.7.1.107
   1,2-Diacyl-sn-glycerol (dihexadec-9-enoyl, n-C16:1) + ATP => ADP + H+ + 1,2-dihexadec-9-enoyl-sn-glycerol 3-phosphate  (cytosol)
   Genes: BD75_RS01840

145. diacylglycerol kinase (n-C18:0), EC 2.7.1.107
   1,2-Diacyl-sn-glycerol (dioctadecanoyl, n-C18:0) + ATP => ADP + H+ + 1,2-dioctadecanoyl-sn-glycerol 3-phosphate  (cytosol)
   Genes: BD75_RS01840

146. diacylglycerol kinase (n-C18:1), EC 2.7.1.107
   1,2-Diacyl-sn-glycerol (dioctadec-11-enoyl, n-C18:1) + ATP => ADP + H+ + 1,2-dioctadec-11-enoyl-sn-glycerol 3-phosphate  (cytosol)
   Genes: BD75_RS01840

147. Glycerophosphodiester Phosphodiesterase (Glycerophosphocholine), EC 3.1.4.2, 3.1.4.46
   sn-Glycero-3-phosphocholine + H2O => Choline + Glycerol 3-phosphate + H+  (cytosol)
   Genes: BD75_RS05055 or BD75_RS10670

148. anteisoheptadecanoyl-Diacylglycerol kinase, EC 2.7.1.107
   1,2-Dianteisoheptadecanoyl-sn-glycerol + ATP => ADP + H+ + 1,2-dianteisoheptadecanoyl-sn-glycerol 3-phosphate (14-methyl-hexadecanoyl, anteiso-C17)  (cytosol)
   Genes: BD75_RS01840

149. anteisopentadecanoyl-Diacylglycerol kinase, EC 2.7.1.107
   1,2-Dianteisopentadecanoyl-sn-glycerol + ATP => ADP + H+ + 1,2-dianteisopentadecanoyl-sn-glycerol 3-phosphate (12-methyl-tetradecanoyl, anteiso-C15)  (cytosol)
   Genes: BD75_RS01840

150. isoheptadecanoyl-Diacylglycerol kinase, EC 2.7.1.107
   1,2-Diisoheptadecanoyl-sn-glycerol + ATP => ADP + H+ + 1,2-diisoheptadecanoyl-sn-glycerol 3-phosphate (15-methyl-hexadecanoyl, iso-C17)  (cytosol)
   Genes: BD75_RS01840

151. isohexadecanoyl-Diacylglycerol kinase, EC 2.7.1.107
   1,2-Diisohexadecanoyl-sn-glycerol + ATP => ADP + H+ + 1,2-diisohexadecanoyl-sn-glycerol 3-phosphate (14-methyl-pentadecanoyl, iso-C16)  (cytosol)
   Genes: BD75_RS01840

152. isopentadecanoyl-Diacylglycerol kinase, EC 2.7.1.107
   1,2-Diisopentadecanoyl-sn-glycerol + ATP => ADP + H+ + 1,2-diisopentadecanoyl-sn-glycerol 3-phosphate (13-methyl-tetradecanoyl, iso-C15)  (cytosol)
   Genes: BD75_RS01840

153. isotetradecanoyl-Diacylglycerol kinase, EC 2.7.1.107
   1,2-Diisotetradecanoyl-sn-glycerol + ATP => ADP + H+ + 1,2-diisotetradecanoyl-sn-glycerol 3-phosphate (12-methyl-tridecanoyl, iso-C14)  (cytosol)
   Genes: BD75_RS01840

154. Lysophospholipase L1 (2-acylglycerophosphoethanolamine, n-C12:0), EC 3.1.1.5
   1-Acyl-sn-glycero-3-phosphoethanolamine (n-C12:0) + H2O => laurate + sn-Glycero-3-phosphoethanolamine + H+  (cytosol)
   Genes: BD75_RS03035

155. Glycerophosphodiester phosphodiesterase (Glycerophosphoethanolamine), EC 3.1.4.46
   sn-Glycero-3-phosphoethanolamine + H2O => Ethanolamine + Glycerol 3-phosphate + H+  (cytosol)
   Genes: BD75_RS05055 or BD75_RS10670

156. Lysophospholipase L1 (2-acylglycerophosphoethanolamine, n-C14:0), EC 3.1.1.5
   1-Acyl-sn-glycero-3-phosphoethanolamine (n-C14:0) + H2O => sn-Glycero-3-phosphoethanolamine + H+ + tetradecanoate (n-C14:0)  (cytosol)
   Genes: BD75_RS03035

157. Lysophospholipase L1 (2-acylglycerophosphoethanolamine, n-C14:1), EC 3.1.1.5
   1-Acyl-sn-glycero-3-phosphoethanolamine (n-C14:1) + H2O => sn-Glycero-3-phosphoethanolamine + H+ + tetradecenoate (n-C14:1)  (cytosol)
   Genes: BD75_RS03035

158. Lysophospholipase L1 (2-acylglycerophosphoethanolamine, n-C16:0), EC 3.1.1.5
   1-Acyl-sn-glycero-3-phosphoethanolamine (n-C16:0) + H2O => sn-Glycero-3-phosphoethanolamine + H+ + Hexadecanoate (n-C16:0)  (cytosol)
   Genes: BD75_RS03035

159. Lysophospholipase L1 (2-acylglycerophosphoethanolamine, n-C16:1), EC 3.1.1.5
   1-Acyl-sn-glycero-3-phosphoethanolamine (n-C16:1) + H2O => sn-Glycero-3-phosphoethanolamine + H+ + Hexadecenoate (n-C16:1)  (cytosol)
   Genes: BD75_RS03035

160. Lysophospholipase L1 (2-acylglycerophosphoethanolamine, n-C18:0), EC 3.1.1.5
   1-Acyl-sn-glycero-3-phosphoethanolamine (n-C18:0) + H2O => sn-Glycero-3-phosphoethanolamine + H+ + octadecanoate (n-C18:0)  (cytosol)
   Genes: BD75_RS03035

161. Lysophospholipase L1 (2-acylglycerophosphoethanolamine, n-C18:1), EC 3.1.1.5
   1-Acyl-sn-glycero-3-phosphoethanolamine (n-C18:1) + H2O => sn-Glycero-3-phosphoethanolamine + H+ + octadecenoate (n-C18:1)  (cytosol)
   Genes: BD75_RS03035

162. Lysophospholipase L1 (2-acylglycerophosphoglycerol, n-C12:0), EC 3.1.1.5
   1-Acyl-sn-glycero-3-phosphoglycerol (n-C12:0) + H2O => laurate + Glycerophosphoglycerol + H+  (cytosol)
   Genes: BD75_RS03035

163. Glycerophosphodiester phosphodiesterase (Glycerophosphoglycerol), EC 3.1.4.46
   Glycerophosphoglycerol + H2O => Glycerol 3-phosphate + Glycerol + H+  (cytosol)
   Genes: BD75_RS05055 or BD75_RS10670

164. Lysophospholipase L1 (2-acylglycerophosphoglycerol, n-C14:0), EC 3.1.1.5
   1-Acyl-sn-glycero-3-phosphoglycerol (n-C14:0) + H2O => Glycerophosphoglycerol + H+ + tetradecanoate (n-C14:0)  (cytosol)
   Genes: BD75_RS03035

165. Lysophospholipase L1 (2-acylglycerophosphoglycerol, n-C14:1), EC 3.1.1.5
   1-Acyl-sn-glycero-3-phosphoglycerol (n-C14:1) + H2O => Glycerophosphoglycerol + H+ + tetradecenoate (n-C14:1)  (cytosol)
   Genes: BD75_RS03035

166. Lysophospholipase L1 (2-acylglycerophosphoglycerol, n-C16:0), EC 3.1.1.5
   1-Acyl-sn-glycero-3-phosphoglycerol (n-C16:0) + H2O => Glycerophosphoglycerol + H+ + Hexadecanoate (n-C16:0)  (cytosol)
   Genes: BD75_RS03035

167. Lysophospholipase L1 (2-acylglycerophosphoglycerol, n-C16:1), EC 3.1.1.5
   1-Acyl-sn-glycero-3-phosphoglycerol (n-C16:1) + H2O => Glycerophosphoglycerol + H+ + Hexadecenoate (n-C16:1)  (cytosol)
   Genes: BD75_RS03035

168. Lysophospholipase L1 (2-acylglycerophosphoglycerol, n-C18:0), EC 3.1.1.5
   1-Acyl-sn-glycero-3-phosphoglycerol (n-C18:0) + H2O => Glycerophosphoglycerol + H+ + octadecanoate (n-C18:0)  (cytosol)
   Genes: BD75_RS03035

169. Lysophospholipase L1 (2-acylglycerophosphoglycerol, n-C18:1), EC 3.1.1.5
   1-Acyl-sn-glycero-3-phosphoglycerol (n-C18:1) + H2O => Glycerophosphoglycerol + H+ + octadecenoate (n-C18:1)  (cytosol)
   Genes: BD75_RS03035

170. Lysophospholipase L2 (2-acylglycerophosphotidate, n-C12:0), EC 3.1.1.5
   2-dodecanoyl-sn-glycerol 3-phosphate + H2O => laurate + Glycerol 3-phosphate + 2 H+  (cytosol)
   Genes: BD75_RS03035

171. Lysophospholipase L2 (2-acylglycerophosphotidate, n-C14:0), EC 3.1.1.5
   2-tetradecanoyl-sn-glycerol 3-phosphate + H2O => Glycerol 3-phosphate + 2 H+ + tetradecanoate (n-C14:0)  (cytosol)
   Genes: BD75_RS03035

172. Lysophospholipase L2 (2-acylglycerophosphotidate, n-C14:1), EC 3.1.1.5
   2-tetradec-7-enoyl-sn-glycerol 3-phosphate + H2O => Glycerol 3-phosphate + 2 H+ + tetradecenoate (n-C14:1)  (cytosol)
   Genes: BD75_RS03035

173. Lysophospholipase L2 (2-acylglycerophosphotidate, n-C16:0), EC 3.1.1.5
   2-hexadecanoyl-sn-glycerol 3-phosphate + H2O => Glycerol 3-phosphate + 2 H+ + Hexadecanoate (n-C16:0)  (cytosol)
   Genes: BD75_RS03035

174. Lysophospholipase L2 (2-acylglycerophosphotidate, n-C16:1), EC 3.1.1.5
   2-hexadec-9-enoyl-sn-glycerol 3-phosphate + H2O => Glycerol 3-phosphate + 2 H+ + Hexadecenoate (n-C16:1)  (cytosol)
   Genes: BD75_RS03035

175. Lysophospholipase L2 (2-acylglycerophosphotidate, n-C18:0), EC 3.1.1.5
   2-octadecanoyl-sn-glycerol 3-phosphate + H2O => Glycerol 3-phosphate + 2 H+ + octadecanoate (n-C18:0)  (cytosol)
   Genes: BD75_RS03035

176. Lysophospholipase L2 (2-acylglycerophosphotidate, n-C18:1), EC 3.1.1.5
   2-octadec-11-enoyl-sn-glycerol 3-phosphate + H2O => Glycerol 3-phosphate + 2 H+ + octadecenoate (n-C18:1)  (cytosol)
   Genes: BD75_RS03035

177. Lysophospholipase L2 (2-acylglycerophosphoethanolamine, n-C12:0), EC 3.1.1.5
   2-Acyl-sn-glycero-3-phosphoethanolamine (n-C12:0) + H2O => laurate + sn-Glycero-3-phosphoethanolamine + H+  (cytosol)
   Genes: BD75_RS03035

178. Lysophospholipase L2 (2-acylglycerophosphoethanolamine, n-C14:0), EC 3.1.1.5
   2-Acyl-sn-glycero-3-phosphoethanolamine (n-C14:0) + H2O => sn-Glycero-3-phosphoethanolamine + H+ + tetradecanoate (n-C14:0)  (cytosol)
   Genes: BD75_RS03035

179. Lysophospholipase L2 (2-acylglycerophosphoethanolamine, n-C14:1), EC 3.1.1.5
   2-Acyl-sn-glycero-3-phosphoethanolamine (n-C14:1) + H2O => sn-Glycero-3-phosphoethanolamine + H+ + tetradecenoate (n-C14:1)  (cytosol)
   Genes: BD75_RS03035

180. Lysophospholipase L2 (2-acylglycerophosphoethanolamine, n-C16:0), EC 3.1.1.5
   2-Acyl-sn-glycero-3-phosphoethanolamine (n-C16:0) + H2O => sn-Glycero-3-phosphoethanolamine + H+ + Hexadecanoate (n-C16:0)  (cytosol)
   Genes: BD75_RS03035

181. Lysophospholipase L2 (2-acylglycerophosphoethanolamine, n-C16:1), EC 3.1.1.5
   2-Acyl-sn-glycero-3-phosphoethanolamine (n-C16:1) + H2O => sn-Glycero-3-phosphoethanolamine + H+ + Hexadecenoate (n-C16:1)  (cytosol)
   Genes: BD75_RS03035

182. Lysophospholipase L2 (2-acylglycerophosphoethanolamine, n-C18:0), EC 3.1.1.5
   2-Acyl-sn-glycero-3-phosphoethanolamine (n-C18:0) + H2O => sn-Glycero-3-phosphoethanolamine + H+ + octadecanoate (n-C18:0)  (cytosol)
   Genes: BD75_RS03035

183. Lysophospholipase L2 (2-acylglycerophosphoethanolamine, n-C18:1), EC 3.1.1.5
   2-Acyl-sn-glycero-3-phosphoethanolamine (n-C18:1) + H2O => sn-Glycero-3-phosphoethanolamine + H+ + octadecenoate (n-C18:1)  (cytosol)
   Genes: BD75_RS03035

184. Lysophospholipase L2 (2-acylglycerophosphoglycerol, n-C12:0), EC 3.1.1.5
   2-Acyl-sn-glycero-3-phosphoglycerol (n-C12:0) + H2O => laurate + Glycerophosphoglycerol + H+  (cytosol)
   Genes: BD75_RS03035

185. Lysophospholipase L2 (2-acylglycerophosphoglycerol, n-C14:0), EC 3.1.1.5
   2-Acyl-sn-glycero-3-phosphoglycerol (n-C14:0) + H2O => Glycerophosphoglycerol + H+ + tetradecanoate (n-C14:0)  (cytosol)
   Genes: BD75_RS03035

186. Lysophospholipase L2 (2-acylglycerophosphoglycerol, n-C14:1), EC 3.1.1.5
   2-Acyl-sn-glycero-3-phosphoglycerol (n-C14:1) + H2O => Glycerophosphoglycerol + H+ + tetradecenoate (n-C14:1)  (cytosol)
   Genes: BD75_RS03035

187. Lysophospholipase L2 (2-acylglycerophosphoglycerol, n-C16:0), EC 3.1.1.5
   2-Acyl-sn-glycero-3-phosphoglycerol (n-C16:0) + H2O => Glycerophosphoglycerol + H+ + Hexadecanoate (n-C16:0)  (cytosol)
   Genes: BD75_RS03035

188. Lysophospholipase L2 (2-acylglycerophosphoglycerol, n-C16:1), EC 3.1.1.5
   2-Acyl-sn-glycero-3-phosphoglycerol (n-C16:1) + H2O => Glycerophosphoglycerol + H+ + Hexadecenoate (n-C16:1)  (cytosol)
   Genes: BD75_RS03035

189. Lysophospholipase L2 (2-acylglycerophosphoglycerol, n-C18:0), EC 3.1.1.5
   2-Acyl-sn-glycero-3-phosphoglycerol (n-C18:0) + H2O => Glycerophosphoglycerol + H+ + octadecanoate (n-C18:0)  (cytosol)
   Genes: BD75_RS03035

190. Lysophospholipase L2 (2-acylglycerophosphoglycerol, n-C18:1), EC 3.1.1.5
   2-Acyl-sn-glycero-3-phosphoglycerol (n-C18:1) + H2O => Glycerophosphoglycerol + H+ + octadecenoate (n-C18:1)  (cytosol)
   Genes: BD75_RS03035